Primary bile acid biosynthesis in Clostridiales bacterium CIM:MAG 131 (metagenomic species pangenome msp_0410)
Subsystem of Gut microbiome atlas model msp_0410, a genome-scale metabolic model of Clostridiales bacterium CIM:MAG 131 (metagenomic species pangenome msp_0410). It holds 8 reactions.
The model file names no subsystems; reactions are grouped by the subsystem or pathway that their identifiers have in BiGG, VMH, KEGG or MetaCyc, so a group may be only a fragment of its pathway.

- H2O + Taurocholate <-> Taurine + Cholate in the cytosol. Taurocholate amidohydrolase (EC 3.5.1.24), no gene assigned.
- H2O + Taurochenodeoxycholate <-> Taurine + Chenodiol in the cytosol. chenodeoxycholoyltaurine amidohydrolase (EC 3.5.1.24, 3.5.1.74), no gene assigned.
- H2O + Glycochenodeoxycholate <-> Glycine + Chenodiol in the cytosol. Glycochenodeoxycholate amidohydrolase (EC 3.5.1.24), no gene assigned.
- H2O + Glycocholate <-> Glycine + Cholate in the cytosol. Glycocholate amidohydrolase (EC 3.5.1.24), no gene assigned.
- NADH + H+ + 7alpha-Hydroxy-5beta-cholestan-3-one -> NAD + 5beta-Cholestane-3alpha,7alpha-diol in the cytosol. 3alpha,7alpha-Dihydroxy-5beta-cholestane:NAD+ oxidoreductase (EC 1.1.1.50, 1.1.1.53), no gene assigned.
- NADPH + H+ + 7alpha-Hydroxy-5beta-cholestan-3-one -> NADP + 5beta-Cholestane-3alpha,7alpha-diol in the cytosol. 3alpha,7alpha-Dihydroxy-5beta-cholestane:NADP+ oxidoreductase (EC 1.1.1.50, 1.1.1.53), no gene assigned.
- NADH + H+ + 7alpha,12alpha-Dihydroxy-5beta-cholestan-3-one -> NAD + 3alpha,7alpha,12alpha-Trihydroxycoprostane in the cytosol. 3alpha,7alpha,12alpha-Trihydroxy-5beta-cholestane:NAD+ (EC 1.1.1.50, 1.1.1.53), no gene assigned.
- NADPH + H+ + 7alpha,12alpha-Dihydroxy-5beta-cholestan-3-one -> NADP + 3alpha,7alpha,12alpha-Trihydroxycoprostane in the cytosol. 3alpha,7alpha,12alpha-Trihydroxy-5beta-cholestane:NADP+ (EC 1.1.1.50, 1.1.1.53), no gene assigned.